Pseudomonas_E_iridis_S35_bc30__testmultiplegenomes_RAST_fbamodel_SEED_model (TheMEMOLab/SalmonMicrobialGenomeAtlas_SMGA): D-Glutamine and D-glutamate metabolism
Organism: an organism or community that the file does not name
3 reactions and 3 genes.
The model file names no subsystems; reactions are grouped by the subsystem or pathway that their identifiers have in BiGG, VMH, KEGG or MetaCyc, so a group may be only a fragment of its pathway.

1. UDP-N-acetylmuramate:L-alanine ligase (ADP-forming) (rxn02286_c0), EC 6.3.2.8
   ATP + L-Alanine + UDP-MurNAc => ADP + Phosphate + H+ + UDP-N-acetylmuramoyl-L-alanine  (cytosol_0)
   Genes: Pseudomonas_E_iridis_S35_bc30__testmultiplegenomes.RAST.CDS.816

2. UDP-N-acetylmuramoyl-L-alanine:D-glutamate ligase(ADP-forming) (rxn02008_c0), EC 6.3.2.9
   ATP + D-Glutamate + UDP-N-acetylmuramoyl-L-alanine => ADP + Phosphate + H+ + UDP-N-acetylmuramoyl-L-alanyl-D-glutamate  (cytosol_0)
   Genes: Pseudomonas_E_iridis_S35_bc30__testmultiplegenomes.RAST.CDS.813

3. glutamate racemase (rxn00193_c0), EC 5.1.1.3
   L-Glutamate <=> D-Glutamate  (cytosol_0)
   Genes: Pseudomonas_E_iridis_S35_bc30__testmultiplegenomes.RAST.CDS.739